gapfilled (petemeng/metagenomics-best-practices): Inorganic Ion Transport and Metabolism
Organism: an organism or community that the file does not name
9 reactions and 4 genes.
The model file names no subsystems; reactions are grouped by the subsystem or pathway that their identifiers have in BiGG, VMH, KEGG or MetaCyc, so a group may be only a fragment of its pathway.

1. Calcium / sodium antiporter (1:1)
   Calcium [cytosol] + Sodium [periplasm] <-> Calcium [periplasm] + Sodium [cytosol]
   Genes: SGB_024__k141_54566_46

2. Cobalt II transport via ABC system periplasm I
   ATP [cytosol] + Co2+ [periplasm] + H2O [cytosol] -> ADP [cytosol] + Co2+ [cytosol] + H+ [cytosol] + Phosphate [cytosol]
   Genes: SGB_024__k141_31116_16

3. Hydrogen sulfide oxidation
   Hydrogen sulfide + 2 O2 -> 2 H+ + Sulfate  (cytosol)
   Genes: none (spontaneous)

4. Nitrious oxide transport (diffusion)
   Nitrous oxide [periplasm] <-> Nitrous oxide [cytosol]
   Genes: none (spontaneous)

5. Ammonia reversible transport (periplasm)
   Ammonium [periplasm] <-> Ammonium [cytosol]
   Genes: none (spontaneous)

6. NO transport (diffusion)
   Nitric oxide [periplasm] <-> Nitric oxide [cytosol]
   Genes: none (spontaneous)

7. O2 transport via diffusion (periplasm)
   O2 [periplasm] <-> O2 [cytosol]
   Genes: none (spontaneous)

8. Potassium transport in via proton symport (periplasm)
   H+ [periplasm] + Potassium [periplasm] -> H+ [cytosol] + Potassium [cytosol]
   Genes: SGB_024__k141_31494_55

9. Potassium transport out via proton antiport (periplasm)
   H+ [periplasm] + Potassium [cytosol] -> H+ [cytosol] + Potassium [periplasm]
   Genes: SGB_024__k141_15871_20

Genes: SGB_024__k141_54566_46, SGB_024__k141_31116_16, SGB_024__k141_31494_55, SGB_024__k141_15871_20